Maribacter_algarum (AuReMe/HoloInteract): adenosine deoxyribonucleotides de novo biosynthesis II
Organism: Maribacter algarum (ex Zhang et al. 2020)
3 reactions and 3 genes.

- ADP + a reduced thioredoxin -> dADP + an oxidized thioredoxin + H2O in the cytosol. ADP reductase, encoded by (FEE95_RS04730) or (FEE95_RS04725).
- ATP + dADP -> dATP + ADP in the cytosol. nucleoside-diphosphate kinase, encoded by FEE95_RS18385.
- ADP + a reduced NrdH glutaredoxin-like protein -> dADP + an oxidized NrdH glutaredoxin-like protein + H2O in the cytosol. ribonucleoside-diphosphate reductase subunit alpha, encoded by (FEE95_RS04730) or (FEE95_RS04725).

Genes: FEE95_RS04730, FEE95_RS04725, FEE95_RS18385